Path2Models BMID000000140461: Butanoate metabolism
Organism: Kangiella koreensis (strain DSM 16069 / KCTC 12182 / SW-125)
19 reactions and 22 genes.
The model assigns no subsystems; reactions are grouped by the KEGG pathway of their KEGG reaction, so a group may be only a fragment of its pathway. Arrows are two-way because the pipeline did not curate directions.

reaction | equation | compartment | EC | gene rule | PMID
MNXR3946_i: succinyl-CoA:acetoacetate CoA-transferase | acetoacetate + succinyl-CoA(5-) <-> acetoacetyl-CoA(4-) + succinate(2-) | intracellular | 2.8.3.5 | Kkor_1053 or Kkor_1054 | -
MNXR2899_i: (S)-3-Hydroxybutanoyl-CoA:NAD+ oxidoreductase | H(+) + NADH(2-) + acetoacetyl-CoA(4-) <-> (S)-3-hydroxybutanoyl-CoA(4-) + NAD(+) | intracellular | 1.1.1.157, 1.1.1.211, 1.1.1.35 | Kkor_0013 or Kkor_1978 | -
MNXR1863_i: (S)-3-Hydroxybutanoyl-CoA hydro-lyase | H2O + crotonoyl-CoA(4-) <-> (S)-3-hydroxybutanoyl-CoA(4-) | intracellular | 4.2.1.-, 4.2.1.116, 4.2.1.17, 4.2.1.55 | Kkor_0013 or Kkor_1978 or MetaCyc_GHCO_1078_MONOMER or MetaCyc_GHCO_1969_MONOMER | -
MNXR6494_i: (S)-3-Hydroxybutanoyl-CoA 3-epimerase | (R)-3-hydroxybutanoyl-CoA(4-) <-> (S)-3-hydroxybutanoyl-CoA(4-) | intracellular | 5.1.2.3 | Kkor_0013 or Kkor_1978 | -
MNXR5688_i: (S)-3-Hydroxybutanoyl-CoA:NADP+ oxidoreductase | H(+) + acetoacetyl-CoA(4-) + NADPH <-> (S)-3-hydroxybutanoyl-CoA(4-) + NADP(+) | intracellular | 1.1.1.157, 1.1.1.35 | Kkor_0013 or Kkor_1978 | -
MNXR4910_i: Succinate-semialdehyde:NADP+ oxidoreductase | 2 H(+) + succinate(2-) + NADPH <-> 4-oxobutanoate + H2O + NADP(+) | intracellular | 1.2.1.16, 1.2.1.79 | Kkor_1369 | -
MNXR5472_i: R03545 | H(+) + butanal + NADPH <-> butan-1-ol + NADP(+) | intracellular | 1.1.1.- | - | -
MNXR6304_i: butanal:NADP+ oxidoreductase (CoA-acylating) | H(+) + butanoyl-CoA + NADPH <-> butanal + CoA + NADP(+) | intracellular | 1.2.1.10, 1.2.1.57 | - | -
MNXR4909_i: Succinate-semialdehyde:NAD+ oxidoreductase | 2 H(+) + NADH(2-) + succinate(2-) <-> 4-oxobutanoate + H2O + NAD(+) | intracellular | 1.2.1.16, 1.2.1.24 | Kkor_1369 | -
MNXR410_i: Butanoyl-CoA:(acceptor) 2,3-oxidoreductase | H(+) + NADH(2-) + crotonoyl-CoA(4-) <-> butanoyl-CoA + NAD(+) | intracellular | 1.3.1.44, 1.3.8.1, 1.3.99.2 | Kkor_0799 or Kkor_1159 | -
MNXR54960_i: Butanoyl-CoA:oxygen 2-oxidoreductase | H(+) + crotonoyl-CoA(4-) + FADH2 <-> H(+) + butanoyl-CoA + FAD | intracellular | 1.3.3.6, 1.3.8.1, 1.3.8.7, 1.3.99.-, 1.3.99.2, 1.3.99.3 | Kkor_0799 or Kkor_1159 | -
MNXR980_i: Butanoyl-CoA:acetate CoA-transferase | acetyl-CoA(4-) + butyrate <-> butanoyl-CoA + acetate | intracellular | 2.8.3.8 | - | -
MNXR341_i: Acetyl-CoA:acetyl-CoA C-acetyltransferase | CoA + acetoacetyl-CoA(4-) <-> 2 acetyl-CoA(4-) | intracellular | 2.3.1.16, 2.3.1.9 | Kkor_1060 | -
MNXR2984_i: (S)-3-hydroxy-3-methylglutaryl-CoA acetoacetate-lyase (acetyl-CoA-forming) | acetoacetate + acetyl-CoA(4-) <-> (3S)-3-hydroxy-3-methylglutaryl-CoA(5-) | intracellular | 4.1.3.4 | Kkor_1055 | -
MNXR4175_i: Acetyl-CoA:formate C-acetyltransferase | CoA + pyruvate <-> acetyl-CoA(4-) + formate | intracellular | 1.97.1.4, 2.3.1.54 | Kkor_0712 or Kkor_0713 or Kkor_0714 or Kkor_1491 or Kkor_1492 or Kkor_1493 | -
MNXR56605_i: pyruvate:ferredoxin 2-oxidoreductase (CoA-acetylating) | H(+) + CO(2) + reduced ferredoxin + acetyl-CoA(4-) <-> CoA + oxidized ferredoxin + pyruvate | intracellular | 1.2.7.-, 1.2.7.1 | Kkor_0712 or Kkor_0713 or Kkor_0714 or Kkor_1491 or Kkor_1492 or Kkor_1493 | -
MNXR35686_i: Succinate:ubiquinone oxidoreductase | succinate(2-) + Ubiquinone <-> Ubiquinol + fumarate(2-) | intracellular | 1.3.5.1 | Kkor_1542 or Kkor_1543 or Kkor_1544 or Kkor_1545 | -
MNXR8533_i: Glutaconyl-1-CoA carboxy-lyase | H(+) + trans-glutaconyl-CoA <-> CO(2) + crotonoyl-CoA(4-) | intracellular | 1.3.8.6, 4.1.1.70 | MetaCyc_GHCO_1273_MONOMER | -
MNXR154_i: (3R)-3-Hydroxybutanoyl-CoA hydro-lyase | H2O + crotonoyl-CoA(4-) <-> (R)-3-hydroxybutanoyl-CoA(4-) | intracellular | 1.1.1.36, 4.2.1.55 | - | -